Two-component system - Staphylococcus epidermidis ATCC 12228
KEGG pathway sep02020
Organism: Staphylococcus epidermidis ATCC 12228 (Prokaryotes > Bacteria > Bacilli > Staphylococcus)
The steps and any description are KEGG's general ones. This genome's genes are matched to them by orthology.
Class: Environmental Information Processing > Signal transduction

Two-component signal transduction systems enable bacteria to sense, respond, and adapt to changes in their environment or in their intracellular state. Each two-component system consists of a sensor protein-histidine kinase (HK) and a response regulator (RR). In the prototypical two-component pathway, the sensor HK phosphorylates its own conserved His residue in response to a signal(s) in the environment. Subsequently, the phosphoryl group of HK is transferred onto a specific Asp residue on the RR. The activated RR can then effect changes in cellular physiology, often by regulating gene expression. Two-component pathways thus often enable cells to sense and respond to stimuli by inducing changes in transcription.

## Interactions and regulation (reference wiring, genes placed by orthology)
Orthophosphate is linked to SE_1368 [phoR] (relation type not given).
SE_1368 [phoR] activates SE_1369 [phoB1] by phosphorylation.
SE_1369 [phoB1] induces expression of SE_2197 [ALP].
SE_1000 [desK] activates SE_1002 [desR] by phosphorylation.
SE_1570 [vraS] activates SE_1569 [vraR] by phosphorylation.
Oxygen is linked to SE_1175 [resE] (relation type not given).
SE_1175 [resE] activates SE_1176 [resD] by phosphorylation.
SE_1176 [resD] induces expression of SE_0814 [COX15].
SE_0019 [vicK] activates SE_0018 [vicR] by phosphorylation.
Oxygen is linked to SE_1970 [nreB] (relation type not given).
SE_1970 [nreB] activates SE_1969 [nreC] by phosphorylation.
SE_1969 [nreC] induces expression of SE_1968 [narT], SE_1971 [nreA], SE_1970 [nreB], SE_1969 [nreC], SE_1975 [narG], SE_1974 [narH], SE_1973 [narJ] and SE_1972 [narI].
Bacitracin is linked to the complex of SE_2192 [braE] + SE_2193 [braD] (relation type not given).
SE_0478 [saeS] activates SE_0479 [saeR] by phosphorylation.
Colistin sulfate/Polymyxin B is linked to the complex of SE_0429 [vraF] + SE_0430 [vraG] (relation type not given).
SE_1099 [arlS] activates SE_1100 [arlR] by phosphorylation.
SE_0121 [nisK] activates SE_0120 [nisR] by phosphorylation.
SE_0120 [nisR] induces expression of SE_0121 [nisK] and SE_0120 [nisR].
SE_2011 [lytS] activates SE_2012 [lytT] by phosphorylation.
SE_2012 [lytT] induces expression of SE_2013 [lrgA] and SE_2014 [lrgB].
SE_1636 [agrD] is linked to SE_1637 [agrC] via AIP-1/AIP-2/AIP-3.
SE_1637 [agrC] activates SE_1638 [agrA] by phosphorylation.
D-Glucose 6-phosphate is linked to the complex of SE_0167 [hptA] + SE_0166 [hptS] (relation type not given).
SE_0166 [hptS] activates SE_0165 [hptR] by phosphorylation.
SE_0165 [hptR] induces expression of SE_0164 [uhpT].
SE_2192 [braE] activates SE_2194 [braS].
SE_2194 [braS] activates SE_2195 [braR] by phosphorylation.
SE_2195 [braR] induces expression of SE_2193 [braD], SE_2192 [braE], SE_2400 [bceA] and SE_2401 [bceB].
SE_0430 [vraG] activates SE_0428 [graS].
SE_0428 [graS] activates SE_0427 [graR] by phosphorylation.
SE_0427 [graR] induces expression of SE_1041 [mprF], SE_0429 [vraF], SE_0430 [vraG], SE_0624 [dltA], SE_0625 [dltB], SE_0626 [dltC] and SE_0627 [dltD].

## Genes
SE_1368: alkaline phosphatase synthesis sensor protein [K07636; EC 2.7.13.3]
SE_1369: alkaline phosphatase synthesis transcriptional regulatory protein [K07658]
SE_2197: alkaline phosphatase III precursor [K01077; EC 3.1.3.1]
SE_1070: thioredoxine reductase [K02040]
SE_0722: serine protease HtrA [K04771; EC 3.4.21.107]
SE_0723: conserved hypothetical protein [K04771; EC 3.4.21.107]
SE_1405: serine proteinase Do [K04771; EC 3.4.21.107]
SE_1175: staphylococcal respiratory response protein SrrB [K07651; EC 2.7.13.3]
SE_1176: staphylococcal respiratory response protein SrrA [K07775]
SE_0814: heme synthase [K02259; EC 1.17.99.9]
SE_0019: two-component sensor histidine kinase [K07652; EC 2.7.13.3]
SE_0018: response regulator [K07668]
SE_0001: chromosomal replication initiator protein [K02313]
SE_0478: histidine protein kinase [K10681; EC 2.7.13.3]
SE_0479: response regulator [K10682]
SE_2400: vraD protein [K11631]
SE_2401: vraE protein [K11632]
SE_2192: ABC transporter (ATP-binding protein) [K19084]
SE_2193: ABC transporter (ATP-binding protein) [K19083]
SE_2194: putative two-component sensor histidine kinase [K19081; EC 2.7.13.3]
SE_2195: two-component response regulator [K19082]
SE_0430: ABC transporter permease [K19080]
SE_0429: ABC transporter ATP-binding protein [K19079]
SE_0428: putative two-component sensor histidine kinase [K19077; EC 2.7.13.3]
SE_0427: two-component response regulator [K19078]
SE_0624: D-alanine-D-alanyl carrier protein ligase [K03367; EC 6.1.1.13]
SE_0625: DltB membrane protein [K03739]
SE_0626: D-alanyl carrier protein [K14188; EC 6.1.1.13]
SE_0627: poly(glycerophosphate chain) D-alanine transfer protein [K03740]
SE_1041: oxacillin resistance-related FmtC protein [K14205; EC 2.3.2.3]
SE_0034: conserved hypothetical protein [K07260; EC 3.4.17.14]
SE_1099: putative protein histidine kinase arlS [K18940; EC 2.7.13.3]
SE_1100: putative response regulator ArlR [K18941]
SE_0121: two-component sensor histidine kinase [K20487; EC 2.7.13.3]
SE_0120: response regulator [K20488]
SE_0647: conserved hypothetical protein [K06347]
SE_1377: malate dehydrogenase-like protein [K00027; EC 1.1.1.38]
SE_2011: two-component sensor histidine kinase [K07704; EC 2.7.13.3]
SE_2012: two-component response regulator [K07705]
SE_2013: holin-like protein LrgA [K05338]
SE_2014: holin-like protein LrgB [K05339]
SE_1635: accessory gene regulator B [K07813]
SE_1636: AgrD protein [K07800]
SE_1637: accessory gene regulator C [K07706; EC 2.7.13.3]
SE_1638: accessory gene regulator A [K07707]
SE_1975: respiratory nitrate reductase alpha chain [K00370; EC 1.7.5.1, 1.7.99.-]
SE_1974: nitrate reductase beta chain narH [K00371; EC 1.7.5.1, 1.7.99.-]
SE_1972: nitrate reductase gamma chain [K00374; EC 1.7.5.1, 1.7.99.-]
SE_1973: nitrate reductase delta chain [K00373]
SE_0164: hexose phosphate transport protein [K07784]
SE_1000: two-component sensor histidine kinase [K07778; EC 2.7.13.3]
SE_1002: two-component response regulator [K07693]
SE_1570: two-component sensor histidine kinase [K07681; EC 2.7.13.3]
SE_1569: two-component response regulator [K07694]
SE_1970: two component sensor histidine kinase [K07683; EC 2.7.13.3]
SE_1969: response regulators of two-component regulatory [K07696]
SE_1971: conserved hypothetical protein [K10851]
SE_1968: nitrite extrusion protein [K10850]
SE_0987: glutamine-ammonia ligase [K01915; EC 6.3.1.2]
SE_2384: acetyl-CoA C-acetyltransferase-like protein [K00626; EC 2.3.1.9]
SE_0346: acetyl-CoA c-acetyltransferase [K00626; EC 2.3.1.9]
SE_0167: periplasmic-iron-binding protein BitC [K25211]
SE_0166: two-component sensor histidine kinase [K25212; EC 2.7.13.3]
SE_0165: two-component response regulator [K25213]
SE_0784: cytochrome d ubiquinol oxidase subunit 1-like protein [K00425; EC 7.1.1.7]
SE_0785: cytochrome d ubiquinol oxidase subunit II-like protein [K00426; EC 7.1.1.7]
SE_1566: protein-tyrosine phosphatase [K25307; EC 3.1.3.48]
SE_1708: UDP-GlcNAc 2-epimerase [K01791; EC 5.1.3.14]
